Arginine and proline metabolism in Borrelia turicatae
Subsystem of 142.3 (emmamglass/PATHGENN), a genome-scale metabolic model of Borrelia turicatae. It holds 6 reactions and 4 genes.
The model file names no subsystems; reactions are grouped by the subsystem or pathway that their identifiers have in BiGG, VMH, KEGG or MetaCyc, so a group may be only a fragment of its pathway.
Gene identifiers with a prefix, such as ndp:E2C04_14660, appear to be sequence matches in KEGG and can belong to other species.

1. Urea-1-carboxylate amidohydrolase, EC 3.5.1.54
   Allophanate + H2O + 3 H+ -> 2 CO2 + 2 NH3  (cytosol)
   Genes: ndp:E2C04_14660

2. Carbamoyl-phosphate:L-ornithine carbamoyltransferase, EC 2.1.3.3
   Ornithine + Carbamoylphosphate -> Citrulline + Phosphate + H+  (cytosol)
   Genes: btu:BT0842

3. 4-Guanidinobutanamide amidohydrolase, EC 3.5.1.4
   4-Guanidinobutanamide + H2O -> 4-Guanidinobutanoate + NH3  (cytosol)
   Genes: lagg:B0E33_10030

4. ARGININE-DEIMINASE-RXN, EC 3.5.3.6
   L-Arginine + H2O -> NH3 + Citrulline  (cytosol)
   Genes: btu:BT0841

5. L-Ornithine:2-oxo-acid aminotransferase, EC 2.6.1.13
   2-Oxoglutarate + Ornithine <-> L-Glutamate5-semialdehyde + L-Glutamate  (cytosol)

6. Proline dehydrogenase, EC 1.5.99.8
   FAD + L-Proline <-> H+ + FADH2 + 1-Pyrroline-5-carboxylate  (cytosol)

Genes: ndp:E2C04_14660, btu:BT0842, lagg:B0E33_10030, btu:BT0841